Pathway: Fatty acid biosynthesis - Mycobacterium tuberculosis KZN 1435
KEGG pathway mtb00061
Organism: Mycobacterium tuberculosis KZN 1435 (Prokaryotes > Bacteria > Actinomycetota > Mycobacterium)
Genes are placed on KEGG's reference pathway by orthology. The organism may not use every step.
Class: Metabolism > Lipid metabolism

Fatty acid biosynthesis, elongation (module M00083, complete in this genome):
1) Acetyl-[acyl-carrier protein] + Malonyl-[acyl-carrier protein] => Acetoacetyl-[acp]. Acetyl-[acyl-carrier protein] + Malonyl-[acyl-carrier protein] <=> Acetoacetyl-[acp] + CO2 + Acyl-carrier protein (R04355, EC 2.3.1.-). Catalysed by fatty acid synthase, bacteria type: TBMG_01448.
2) Acetoacetyl-[acp] <=> (3R)-3-Hydroxybutanoyl-[acyl-carrier protein]. (3R)-3-Hydroxybutanoyl-[acyl-carrier protein] + NADP+ <=> Acetoacetyl-[acp] + NADPH + H+ (R04533, EC 1.1.1.100, 2.3.1.-). Catalysed by 3-oxoacyl-[acyl-carrier protein] reductase: TBMG_00244, TBMG_02628, TBMG_03598; fatty acid synthase, bacteria type: TBMG_01448.
3) (3R)-3-Hydroxybutanoyl-[acyl-carrier protein] <=> But-2-enoyl-[acyl-carrier protein]. (3R)-3-Hydroxybutanoyl-[acyl-carrier protein] <=> But-2-enoyl-[acyl-carrier protein] + H2O (R04428, EC 2.3.1.-). Catalysed by fatty acid synthase, bacteria type: TBMG_01448.
4) But-2-enoyl-[acyl-carrier protein] <=> Butyryl-[acp]. Butyryl-[acp] + NAD+ <=> But-2-enoyl-[acyl-carrier protein] + NADH + H+ (R04429, EC 2.3.1.-). Catalysed by fatty acid synthase, bacteria type: TBMG_01448.
5) Butyryl-[acp] + Malonyl-[acyl-carrier protein] => 3-Oxohexanoyl-[acp]. Butyryl-[acp] + Malonyl-[acyl-carrier protein] <=> 3-Oxohexanoyl-[acp] + CO2 + Acyl-carrier protein (R04952, EC 2.3.1.-). Catalysed by fatty acid synthase, bacteria type: TBMG_01448.
6) 3-Oxohexanoyl-[acp] <=> (3R)-3-Hydroxyhexanoyl-[acyl-carrier protein]. (3R)-3-Hydroxyhexanoyl-[acyl-carrier protein] + NADP+ <=> 3-Oxohexanoyl-[acp] + NADPH + H+ (R04953, EC 1.1.1.100, 2.3.1.-). Catalysed by 3-oxoacyl-[acyl-carrier protein] reductase: TBMG_00244, TBMG_02628, TBMG_03598; fatty acid synthase, bacteria type: TBMG_01448.
7) (3R)-3-Hydroxyhexanoyl-[acyl-carrier protein] <=> trans-Hex-2-enoyl-[acp]. (3R)-3-Hydroxyhexanoyl-[acyl-carrier protein] <=> trans-Hex-2-enoyl-[acp] + H2O (R04954, EC 2.3.1.-). Catalysed by fatty acid synthase, bacteria type: TBMG_01448.
8) trans-Hex-2-enoyl-[acp] <=> Hexanoyl-[acp]. Hexanoyl-[acp] + NAD+ <=> trans-Hex-2-enoyl-[acp] + NADH + H+ (R04955, EC 2.3.1.-). Catalysed by fatty acid synthase, bacteria type: TBMG_01448.
9) Hexanoyl-[acp] + Malonyl-[acyl-carrier protein] => 3-Oxooctanoyl-[acp]. Hexanoyl-[acp] + Malonyl-[acyl-carrier protein] <=> 3-Oxooctanoyl-[acp] + CO2 + Acyl-carrier protein (R04957, EC 2.3.1.-). Catalysed by fatty acid synthase, bacteria type: TBMG_01448.
10) 3-Oxooctanoyl-[acp] <=> (3R)-3-Hydroxyoctanoyl-[acyl-carrier protein]. (3R)-3-Hydroxyoctanoyl-[acyl-carrier protein] + NADP+ <=> 3-Oxooctanoyl-[acp] + NADPH + H+ (R04536, EC 1.1.1.100, 2.3.1.-). Catalysed by 3-oxoacyl-[acyl-carrier protein] reductase: TBMG_00244, TBMG_02628, TBMG_03598; fatty acid synthase, bacteria type: TBMG_01448.
11) (3R)-3-Hydroxyoctanoyl-[acyl-carrier protein] <=> trans-Oct-2-enoyl-[acp]. (3R)-3-Hydroxyoctanoyl-[acyl-carrier protein] <=> trans-Oct-2-enoyl-[acp] + H2O (R04537, EC 2.3.1.-). Catalysed by fatty acid synthase, bacteria type: TBMG_01448.
12) trans-Oct-2-enoyl-[acp] <=> Octanoyl-[acp]. Octanoyl-[acp] + NAD+ <=> trans-Oct-2-enoyl-[acp] + NADH + H+ (R04958, EC 2.3.1.-). Catalysed by fatty acid synthase, bacteria type: TBMG_01448.
13) Octanoyl-[acp] + Malonyl-[acyl-carrier protein] => 3-Oxodecanoyl-[acp]. Octanoyl-[acp] + Malonyl-[acyl-carrier protein] <=> 3-Oxodecanoyl-[acp] + CO2 + Acyl-carrier protein (R04960, EC 2.3.1.-). Catalysed by fatty acid synthase, bacteria type: TBMG_01448.
14) 3-Oxodecanoyl-[acp] <=> (3R)-3-Hydroxydecanoyl-[acyl-carrier protein]. (3R)-3-Hydroxydecanoyl-[acyl-carrier protein] + NADP+ <=> 3-Oxodecanoyl-[acp] + NADPH (R04534, EC 1.1.1.100, 2.3.1.-). Catalysed by 3-oxoacyl-[acyl-carrier protein] reductase: TBMG_00244, TBMG_02628, TBMG_03598; fatty acid synthase, bacteria type: TBMG_01448.
15) (3R)-3-Hydroxydecanoyl-[acyl-carrier protein] <=> trans-Dec-2-enoyl-[acp]. (3R)-3-Hydroxydecanoyl-[acyl-carrier protein] <=> trans-Dec-2-enoyl-[acp] + H2O (R04535, EC 2.3.1.-). Catalysed by fatty acid synthase, bacteria type: TBMG_01448.
16) trans-Dec-2-enoyl-[acp] <=> Decanoyl-[acp]. Decanoyl-[acp] + NAD+ <=> trans-Dec-2-enoyl-[acp] + NADH + H+ (R04961, EC 2.3.1.-). Catalysed by fatty acid synthase, bacteria type: TBMG_01448.
17) Decanoyl-[acp] + Malonyl-[acyl-carrier protein] => 3-Oxododecanoyl-[acp]. Decanoyl-[acp] + Malonyl-[acyl-carrier protein] <=> 3-Oxododecanoyl-[acp] + CO2 + Acyl-carrier protein (R04963, EC 2.3.1.-). Catalysed by fatty acid synthase, bacteria type: TBMG_01448.
18) 3-Oxododecanoyl-[acp] <=> (3R)-3-Hydroxydodecanoyl-[acyl-carrier protein]. (3R)-3-Hydroxydodecanoyl-[acyl-carrier protein] + NADP+ <=> 3-Oxododecanoyl-[acp] + NADPH + H+ (R04964, EC 1.1.1.100, 2.3.1.-). Catalysed by 3-oxoacyl-[acyl-carrier protein] reductase: TBMG_00244, TBMG_02628, TBMG_03598; fatty acid synthase, bacteria type: TBMG_01448.
19) (3R)-3-Hydroxydodecanoyl-[acyl-carrier protein] <=> trans-Dodec-2-enoyl-[acp]. (3R)-3-Hydroxydodecanoyl-[acyl-carrier protein] <=> trans-Dodec-2-enoyl-[acp] + H2O (R04965, EC 2.3.1.-). Catalysed by fatty acid synthase, bacteria type: TBMG_01448.
20) trans-Dodec-2-enoyl-[acp] <=> Dodecanoyl-[acyl-carrier protein]. Dodecanoyl-[acyl-carrier protein] + NAD+ <=> trans-Dodec-2-enoyl-[acp] + NADH + H+ (R04724, EC 2.3.1.-). Catalysed by fatty acid synthase, bacteria type: TBMG_01448.
21) Dodecanoyl-[acyl-carrier protein] + Malonyl-[acyl-carrier protein] => 3-Oxotetradecanoyl-[acp]. Dodecanoyl-[acyl-carrier protein] + Malonyl-[acyl-carrier protein] <=> 3-Oxotetradecanoyl-[acp] + CO2 + Acyl-carrier protein (R04726, EC 2.3.1.-). Catalysed by fatty acid synthase, bacteria type: TBMG_01448.
22) 3-Oxotetradecanoyl-[acp] <=> (3R)-3-Hydroxytetradecanoyl-[acyl-carrier protein]. (3R)-3-Hydroxytetradecanoyl-[acyl-carrier protein] + NADP+ <=> 3-Oxotetradecanoyl-[acp] + NADPH + H+ (R04566, EC 1.1.1.100, 2.3.1.-). Catalysed by 3-oxoacyl-[acyl-carrier protein] reductase: TBMG_00244, TBMG_02628, TBMG_03598; fatty acid synthase, bacteria type: TBMG_01448.
23) (3R)-3-Hydroxytetradecanoyl-[acyl-carrier protein] <=> trans-Tetradec-2-enoyl-[acp]. (3R)-3-Hydroxytetradecanoyl-[acyl-carrier protein] <=> trans-Tetradec-2-enoyl-[acp] + H2O (R04568, EC 2.3.1.-). Catalysed by fatty acid synthase, bacteria type: TBMG_01448.
24) trans-Tetradec-2-enoyl-[acp] <=> Tetradecanoyl-[acp]. Tetradecanoyl-[acp] + NAD+ <=> trans-Tetradec-2-enoyl-[acp] + NADH + H+ (R04966, EC 2.3.1.-). Catalysed by fatty acid synthase, bacteria type: TBMG_01448.
25) Tetradecanoyl-[acp] + Malonyl-[acyl-carrier protein] => 3-Oxohexadecanoyl-[acp]. Tetradecanoyl-[acp] + Malonyl-[acyl-carrier protein] <=> 3-Oxohexadecanoyl-[acp] + CO2 + Acyl-carrier protein (R04968, EC 2.3.1.-). Catalysed by fatty acid synthase, bacteria type: TBMG_01448.
26) 3-Oxohexadecanoyl-[acp] <=> (3R)-3-Hydroxypalmitoyl-[acyl-carrier protein]. (3R)-3-Hydroxypalmitoyl-[acyl-carrier protein] + NADP+ <=> 3-Oxohexadecanoyl-[acp] + NADPH + H+ (R04543, EC 1.1.1.100, 2.3.1.-). Catalysed by 3-oxoacyl-[acyl-carrier protein] reductase: TBMG_00244, TBMG_02628, TBMG_03598; fatty acid synthase, bacteria type: TBMG_01448.
27) (3R)-3-Hydroxypalmitoyl-[acyl-carrier protein] <=> trans-Hexadec-2-enoyl-[acp]. (3R)-3-Hydroxypalmitoyl-[acyl-carrier protein] <=> trans-Hexadec-2-enoyl-[acp] + H2O (R04544, EC 2.3.1.-). Catalysed by fatty acid synthase, bacteria type: TBMG_01448.
28) trans-Hexadec-2-enoyl-[acp] <=> Hexadecanoyl-[acp]. Hexadecanoyl-[acp] + NAD+ <=> trans-Hexadec-2-enoyl-[acp] + NADH + H+ (R04969, EC 2.3.1.-). Catalysed by fatty acid synthase, bacteria type: TBMG_01448.

Fatty acid biosynthesis, initiation (module M00082, complete in this genome):
1) Acetyl-CoA <=> Malonyl-CoA. ATP + Acetyl-CoA + HCO3- <=> ADP + Orthophosphate + Malonyl-CoA (R00742, EC 6.4.1.2). Catalysed by acetyl-CoA carboxylase biotin carboxyl carrier protein: TBMG_03266; acetyl-CoA/propionyl-CoA/long-chain acyl-CoA carboxylase, biotin carboxylase, biotin carboxyl carrier protein: TBMG_03333; acetyl-CoA/propionyl-CoA carboxylase carboxyl transferase subunit: TBMG_01733.
2) Malonyl-CoA => Malonyl-[acyl-carrier protein]. Malonyl-CoA + Acyl-carrier protein <=> CoA + Malonyl-[acyl-carrier protein] (R01626, EC 2.3.1.39, 2.3.1.-). Catalysed by [acyl-carrier-protein] S-malonyltransferase: TBMG_00660, TBMG_01737; fatty acid synthase, bacteria type: TBMG_01448.
3) From the substrate of step 1: Acetyl-CoA => Acetyl-[acyl-carrier protein]. Acetyl-CoA + Acyl-carrier protein <=> CoA + Acetyl-[acyl-carrier protein] (R01624, EC 2.3.1.-). Catalysed by fatty acid synthase, bacteria type: TBMG_01448.
4) Acetyl-[acyl-carrier protein] + Malonyl-[acyl-carrier protein] => Acetoacetyl-[acp]. Reaction R04355 (TBMG_01448), as in step 1 of module M00083.

Further reactions:
  Hexadecanoic acid => Palmitoyl-CoA. ATP + Hexadecanoic acid + CoA <=> AMP + Palmitoyl-CoA + Diphosphate (R01280, EC 6.2.1.3). Catalysed by long-chain-fatty-acid---CoA ligase: TBMG_01794; long-chain-fatty-acid---CoA ligase: TBMG_00878.
  3-Oxoacyl-[acyl-carrier protein] <=> (3R)-3-Hydroxyacyl-[acyl-carrier protein]. (3R)-3-Hydroxyacyl-[acyl-carrier protein] + NADP+ <=> 3-Oxoacyl-[acyl-carrier protein] + NADPH + H+ (R02767, EC 1.1.1.100). Catalysed by 3-oxoacyl-[acyl-carrier protein] reductase: TBMG_00244, TBMG_02628, TBMG_03598.
  Hexadecanoyl-[acp] + Malonyl-[acyl-carrier protein] => 3-Oxostearoyl-[acp]. Hexadecanoyl-[acp] + Malonyl-[acyl-carrier protein] <=> 3-Oxostearoyl-[acp] + Acyl-carrier protein + CO2 (R07762, EC 2.3.1.-). Catalysed by fatty acid synthase, bacteria type: TBMG_01448.
  3-Oxostearoyl-[acp] <=> (3R)-3-Hydroxyoctadecanoyl-[acyl-carrier protein]. 3-Oxostearoyl-[acp] + NADPH + H+ <=> (3R)-3-Hydroxyoctadecanoyl-[acyl-carrier protein] + NADP+ (R07763, EC 1.1.1.100, 2.3.1.-). Catalysed by 3-oxoacyl-[acyl-carrier protein] reductase: TBMG_00244, TBMG_02628, TBMG_03598; fatty acid synthase, bacteria type: TBMG_01448.
  (3R)-3-Hydroxyoctadecanoyl-[acyl-carrier protein] <=> (2E)-Octadecenoyl-[acp]. (3R)-3-Hydroxyoctadecanoyl-[acyl-carrier protein] <=> (2E)-Octadecenoyl-[acp] + H2O (R07764, EC 2.3.1.-). Catalysed by fatty acid synthase, bacteria type: TBMG_01448.
  (2E)-Octadecenoyl-[acp] <=> Octadecanoyl-[acyl-carrier protein]. (2E)-Octadecenoyl-[acp] + NADH + H+ <=> Octadecanoyl-[acyl-carrier protein] + NAD+ (R07765, EC 2.3.1.-). Catalysed by fatty acid synthase, bacteria type: TBMG_01448.
  Octadecanoyl-[acyl-carrier protein] => Oleoyl-[acyl-carrier protein]. Octadecanoyl-[acyl-carrier protein] + 2 Reduced ferredoxin + Oxygen + 2 H+ <=> Oleoyl-[acyl-carrier protein] + 2 Oxidized ferredoxin + 2 H2O (R03370, EC 1.14.19.2). Catalysed by acyl-[acyl-carrier protein] desaturase: TBMG_00838; acyl-[acyl-carrier protein] desaturase: TBMG_02890.
  Hexadecanoyl-[acp] => Hexadecenoyl-[acyl-carrier protein]. Hexadecanoyl-[acp] + 2 Reduced ferredoxin + Oxygen + 2 H+ <=> Hexadecenoyl-[acyl-carrier protein] + 2 Oxidized ferredoxin + 2 H2O (R08161, EC 1.14.19.2). Catalysed by acyl-[acyl-carrier protein] desaturase: TBMG_00838; acyl-[acyl-carrier protein] desaturase: TBMG_02890.
  Hexadecanoyl-[acp] => Palmitoyl-CoA. Hexadecanoyl-[acp] + CoA <=> Palmitoyl-CoA + Acyl-carrier protein (R10700, EC 2.3.1.-). Catalysed by fatty acid synthase, bacteria type: TBMG_01448.
  Long-chain fatty acid => Long-chain acyl-CoA. ATP + Long-chain fatty acid + CoA <=> AMP + Diphosphate + Long-chain acyl-CoA (R00390, EC 6.2.1.3). Catalysed by long-chain-fatty-acid---CoA ligase: TBMG_01794; long-chain-fatty-acid---CoA ligase: TBMG_00878.
  Malonyl-CoA + Acetyl-CoA => Long-chain acyl-CoA. Acetyl-CoA + n Malonyl-CoA + n NADPH + n NADH + 2n H+ <=> Long-chain acyl-CoA + n CoA + n CO2 + n NADP+ + n NAD+ + n H2O (R12328, EC 2.3.1.-). Catalysed by fatty acid synthase, bacteria type: TBMG_01448.

Other genes on the map:
  TBMG_01736: meromycolate extension acyl carrier protein acpM [K02078]
  TBMG_02634: acyl carrier protein [K02078]

Compounds on the reference map, across all species:
Acetyl-CoA; Malonyl-CoA; Palmitoyl-CoA; Acyl-[acyl-carrier protein]; Acyl-carrier protein; Hexadecanoic acid; Malonate; Long-chain fatty acid; 3-Oxoacyl-[acyl-carrier protein]; trans-2,3-Dehydroacyl-[acyl-carrier protein]; (9Z)-Octadecenoic acid; Oleoyl-[acyl-carrier protein]; Malonyl-[acyl-carrier protein]; (3R)-3-Hydroxyacyl-[acyl-carrier protein]; Octadecanoic acid; Decanoic acid; Dodecanoic acid; Long-chain acyl-CoA; Acetyl-[acyl-carrier protein]; Octadecanoyl-[acyl-carrier protein]; cis-Dec-3-enoyl-[acp]; But-2-enoyl-[acyl-carrier protein]; (3R)-3-Hydroxybutanoyl-[acyl-carrier protein]; (3R)-3-Hydroxydecanoyl-[acyl-carrier protein]; (3R)-3-Hydroxyoctanoyl-[acyl-carrier protein]; (3R)-3-Hydroxypalmitoyl-[acyl-carrier protein]; (3R)-3-Hydroxytetradecanoyl-[acyl-carrier protein]; Dodecanoyl-[acyl-carrier protein]; Acetoacetyl-[acp]; Butyryl-[acp]; 3-Oxohexanoyl-[acp]; (3R)-3-Hydroxyhexanoyl-[acyl-carrier protein]; trans-Hex-2-enoyl-[acp]; Hexanoyl-[acp]; 3-Oxooctanoyl-[acp]; trans-Oct-2-enoyl-[acp]; Octanoyl-[acp]; 3-Oxodecanoyl-[acp]; trans-Dec-2-enoyl-[acp]; Decanoyl-[acp]; 3-Oxododecanoyl-[acp]; (3R)-3-Hydroxydodecanoyl-[acyl-carrier protein]; trans-Dodec-2-enoyl-[acp]; 3-Oxotetradecanoyl-[acp]; trans-Tetradec-2-enoyl-[acp]; Tetradecanoyl-[acp]; 3-Oxohexadecanoyl-[acp]; trans-Hexadec-2-enoyl-[acp]; Hexadecanoyl-[acp]; Octanoic acid; Tetradecanoic acid; (9Z)-Hexadecenoic acid; 3-Oxostearoyl-[acp]; (3R)-3-Hydroxyoctadecanoyl-[acyl-carrier protein]; (2E)-Octadecenoyl-[acp]; Hexadecenoyl-[acyl-carrier protein]; Long-chain acyl-[acyl-carrier protein]; n-7 Unsaturated acyl-[acyl-carrier protein]

Modules complete in this genome:
  beta-Oxidation, acyl-CoA synthesis (M00086)
  Fatty acid biosynthesis, initiation (M00082)
  Fatty acid biosynthesis, elongation (M00083)

Related pathways:
  Citrate cycle (TCA cycle); Fatty acid degradation; Mycolic acid biosynthesis; beta-Alanine metabolism; Glycerolipid metabolism; Glycerophospholipid metabolism; Pyruvate metabolism; Lipoic acid metabolism
